KBase model GCF_001854245.1: Phenylalanine metabolism
Organism: Desulfococcus multivorans
4 reactions and 9 genes.
The model file names no subsystems; reactions are grouped by the subsystem or pathway that their identifiers have in BiGG, VMH, KEGG or MetaCyc, so a group may be only a fragment of its pathway.

1. 2-phenylacetamide amidohydrolase, EC 3.5.1.4
   H2O + H+ + 2-Phenylacetamide <=> NH3 + PACT  (cytosol)
   Genes: dmul_RS04240
   KEGG R02540

2. acetaldehyde:NAD+ oxidoreductase (CoA-acetylating), EC 1.2.1.10
   NAD + CoA + Acetaldehyde <=> NADH + Acetyl-CoA + H+  (cytosol)
   Genes: dmul_RS13880
   KEGG R00228

3. (S)-3-hydroxyacyl-CoA:NAD+ oxidoreductase, EC 1.1.1.157, 1.1.1.35
   NAD + 4 H+ + (3S)-3-Hydroxyadipyl-CoA <=> NADH + 3-Oxoadipyl-CoA  (cytosol)
   Genes: dmul_RS11945 and dmul_RS04360 and dmul_RS12120 and dmul_RS12145 and dmul_RS12140
   KEGG R06941

4. L-Phenylalanine:2-oxoglutarate aminotransferase, EC 2.6.1.1, 2.6.1.5, 2.6.1.57
   2-Oxoglutarate + L-Phenylalanine <=> L-Glutamate + Phenylpyruvate  (cytosol)
   Genes: dmul_RS17160 or dmul_RS08085
   KEGG R00694